AGORA2 Lactococcus garvieae 8831: Nucleotide interconversion
Organism: Lactococcus garvieae 8831
62 reactions and 46 genes.
Reactions are grouped by the subsystem they have in other AGORA2 strains.

1. Adenylate Kinase (ADK1), EC 2.7.4.3
   AMP + ATP <=> 2 ADP  (cytoplasm)
   Genes: 913847.4.106_17.peg

2. Adentylate Kinase (GTP) (ADK3), EC 2.7.4.10, 2.7.4.4
   AMP + GTP <=> ADP + GDP  (cytoplasm)
   Genes: 913847.4.106_17.peg

3. Adenylate Cyclase (ADNCYC), EC 4.6.1.1
   ATP => 3,5-cyclic AMP(1-) + Diphosphate  (cytoplasm)
   Genes: I6G86_RS00650 or LG8831_RS0109535 or LG8831_RS0109535 or I6G86_RS00650

4. Adenosine Kinase (ADNK1), EC 2.7.1.20, 2.7.1.74
   Adenosine + ATP => ADP + AMP + H+  (cytoplasm)
   Genes: WP_019294150.1 or LG8831_RS0108960

5. ADPribose Diphosphatase (ADPRDP), EC 3.6.1.13
   ADPribose + H2O => AMP + 2 H+ + alpha-D-Ribose 5-phosphate  (cytoplasm)
   Genes: WP_019294057.1 or LG8831_RS0108250 or WP_019292774.1

6. 3, 5-Bisphosphate Nucleotidase (BPNT), EC 3.1.3.7, 3.1.3.97
   H2O + adenosine 3,5-bismonophosphate(4-) => AMP + phosphate  (cytoplasm)

7. ATPcytidine 5-Phosphotransferase (CYTDK1), EC 2.7.1.213, 2.7.1.48
   ATP + Cytidine => ADP + CMP + H+  (cytoplasm)
   Genes: LG8831_RS0105630 or udk

8. cytidine kinase (GTP) (CYTDK2), EC 2.7.1.213, 2.7.1.48
   Cytidine + GTP => CMP + GDP + H+  (cytoplasm)
   Genes: LG8831_RS0105630 or udk

9. Cytidylate Kinase (CMP) (CYTK1), EC 2.7.4.14, 2.7.4.25
   ATP + CMP <=> ADP + CDP  (cytoplasm)
   Genes: WP_019293076.1 or LG8831_RS0101305

10. adenylate kinase (CTP) (ADK5)
   AMP + CTP <=> ADP + CDP  (cytoplasm)
   Genes: 913847.4.106_17.peg

11. Nucleoside-Diphosphate Kinase (ATP:CDP) (NDPK3), EC 2.7.4.6
   ATP + CDP <=> ADP + CTP  (cytoplasm)
   Genes: LG8831_RS0103160 or WP_019293349.1

12. ribonucleoside-triphosphate reductase (CTP) (RNTR3), EC 1.17.4.2
   CTP + Reduced thioredoxin => dCTP + H2O + Oxidized thioredoxin  (cytoplasm)
   Genes: LG8831_RS0105400

13. adenylate kinase (dCTP) (ADK8)
   AMP + dCTP <=> ADP + dCDP  (cytoplasm)
   Genes: 913847.4.106_17.peg

14. Cytidylate Kinase (dCMP) (CYTK2), EC 2.7.4.13, 2.7.4.14, 2.7.4.25
   ATP + dCMP <=> ADP + dCDP  (cytoplasm)
   Genes: WP_019293076.1 or LG8831_RS0101305

15. Nucleoside-Diphosphate Kinase (ATP:dCDP) (NDPK7), EC 2.7.4.6
   ATP + dCDP <=> ADP + dCTP  (cytoplasm)
   Genes: LG8831_RS0103160 or WP_019293349.1

16. Ribonucleoside-Diphosphate Reductase (CDP) (RNDR3), EC 1.17.4.1
   CDP + Reduced thioredoxin => dCDP + H2O + Oxidized thioredoxin  (cytoplasm)
   Genes: LG8831_RS0105790 and LG8831_RS0105785 and LG8831_RS0105780

17. Deoxyadenosine Deaminase (DADA), EC 3.5.4.4
   2-deoxyadenosine + H2O + H+ => Deoxyinosine + Ammonium  (cytoplasm)
   Genes: WP_019293651.1 or LG8831_RS0105290

18. Deoxyadenosine Kinase (DADNK), EC 2.7.1.145, 2.7.1.74, 2.7.1.76
   ATP + 2-deoxyadenosine => ADP + dAMP(2-) + H+  (cytoplasm)
   Genes: (WP_019292455.1 or LG8831_RS0108300 or LG8831_RS0107950) and (LG8831_RS0107950 or LG8831_RS0108300)

19. ATP:AMP Phosphotransferase Ec:2.7.4.11 (r0345)
   ATP + dAMP(2-) <=> ADP + dADP  (cytoplasm)
   Genes: LG8831_RS0100645 or I6G86_RS00945

20. adenylate kinase (dATP) (ADK7)
   AMP + dATP <=> ADP + dADP  (cytoplasm)
   Genes: 913847.4.106_17.peg

21. guanylate kinase (GMPdATP) (GK2), EC 2.7.4.8
   dATP + GMP <=> dADP + GDP  (cytoplasm)
   Genes: WP_017369120.1 or LG8831_RS0108315

22. Nucleoside-Diphosphate Kinase (ATP:dADP) (NDPK8), EC 2.7.4.6
   ATP + dADP <=> ADP + dATP  (cytoplasm)
   Genes: LG8831_RS0103160 or WP_019293349.1

23. Deoxyuridine Kinase (ATP:Deoxyuridine) (DURIK1), EC 2.7.1.145, 2.7.1.21
   ATP + Deoxyuridine => ADP + dUMP + H+  (cytoplasm)
   Genes: LG8831_RS0103525 or WP_019293406.1

24. Thymidylate Synthase (TMDS), EC 2.1.1.45
   dUMP + 5,10-Methylenetetrahydrofolate => 7,8-Dihydrofolate + dTMP  (cytoplasm)
   Genes: 913847.4.867_20.peg

25. DTMP Kinase (DTMPK), EC 2.7.4.12, 2.7.4.13, 2.7.4.9
   ATP + dTMP => ADP + dTDP  (cytoplasm)
   Genes: LG8831_RS0107000 or WP_019293861.1

26. adenylate kinase (dTTP) (ADK10)
   AMP + dTTP <=> ADP + dTDP  (cytoplasm)
   Genes: 913847.4.106_17.peg

27. Nucleoside-Diphosphate Kinase (ATP:dTDP) (NDPK4), EC 2.7.4.6
   ATP + dTDP <=> ADP + dTTP  (cytoplasm)
   Genes: LG8831_RS0103160 or WP_019293349.1

28. ATP:dUMP Phosphotransferase (URIDK3), EC 3.2.1.18
   ATP + dUMP <=> ADP + dUDP  (cytoplasm)
   Genes: WP_017369120.1 or LG8831_RS0108315 or WP_019293861.1

29. adenylate kinase (dUTP) (ADK11)
   AMP + dUTP <=> ADP + dUDP  (cytoplasm)
   Genes: 913847.4.106_17.peg

30. Nucleoside-Diphosphate Kinase (ATP:dUDP) (NDPK6), EC 2.7.4.6
   ATP + dUDP <=> ADP + dUTP  (cytoplasm)
   Genes: LG8831_RS0103160 or WP_019293349.1

31. Deoxyuridine Phosphorylase (DURIPP), EC 2.4.2.1, 2.4.2.2, 2.4.2.3, 2.4.2.4
   Deoxyuridine + phosphate <=> 2-Deoxy-D-ribose 1-phosphate + uracil  (cytoplasm)
   Genes: LG8831_RS0101905 or LG8831_RS0101900 or LG8831_RS0103315 or WP_019293375.1 or WP_019292123.1 or WP_019293160.1

32. Inosine hydrolase (INSH), EC 3.2.2.8
   H2O + Inosine => Hypoxanthine + D-ribose  (cytoplasm)
   Genes: WP_019294342.1

33. Nucleoside-Diphosphate Kinase (ATP:GDP) (NDPK1), EC 2.7.4.6
   ATP + GDP <=> ADP + GTP  (cytoplasm)
   Genes: LG8831_RS0103160 or WP_019293349.1

34. Nucleoside-Diphosphate Kinase (ATP:DIDP) (NDPK10), EC 2.7.4.6
   ATP + dIDP <=> ADP + dITP(4-)  (cytoplasm)
   Genes: WP_019293349.1

35. Nucleoside-Diphosphate Kinase (ATP:UDP) (NDPK2), EC 2.7.4.6
   ATP + UDP <=> ADP + UTP  (cytoplasm)
   Genes: 913847.4.587_16.peg

36. CTP Synthase (NH3) (CTPS1), EC 6.3.4.2
   ATP + Ammonium + UTP => ADP + CTP + 2 H+ + phosphate  (cytoplasm)
   Genes: LG8831_RS0109150

37. UTPcytidine 5-phosphotransferase (CYTDK4), EC 2.7.1.48
   Cytidine + UTP => CMP + H+ + UDP  (cytoplasm)
   Genes: LG8831_RS0105630 or udk

38. ribonucleoside-triphosphate reductase (UTP) (RNTR4), EC 1.17.4.2
   Reduced thioredoxin + UTP => dUTP + H2O + Oxidized thioredoxin  (cytoplasm)
   Genes: LG8831_RS0105400

39. Uridine triphosphate:AMP phosphotransferase (UTPATPT), EC 2.7.4.10
   AMP + UTP <=> ADP + UDP  (cytoplasm)
   Genes: 913847.4.106_17.peg

40. ATP:nucleoside-phosphate phosphotransferase (NPPH)
   ATP + Nucleoside phosphate <=> ADP + Nucleoside diphosphate  (cytoplasm)
   Genes: LG8831_RS0108315 or WP_017369120.1

41. Purine-Nucleoside Phosphorylase (Adenosine) (PUNP1), EC 2.4.2.1
   Adenosine + phosphate <=> Adenine + alpha-D-Ribose 1-phosphate  (cytoplasm)
   Genes: LG8831_RS0101900 or LG8831_RS0101905 or WP_019293160.1 or WP_019292123.1

42. Purine-Nucleoside Phosphorylase (Xanthosine) (PUNP7), EC 2.4.2.-, 2.4.2.1
   phosphate + xanthosine <=> alpha-D-Ribose 1-phosphate + Xanthine  (cytoplasm)
   Genes: LG8831_RS0101905 or LG8831_RS0101900 or WP_019293160.1 or WP_019292123.1

43. Ribonucleoside-Diphosphate Reductase (ADP) (RNDR1), EC 1.17.4.1
   ADP + Reduced thioredoxin => dADP + H2O + Oxidized thioredoxin  (cytoplasm)
   Genes: LG8831_RS0105785 and LG8831_RS0105780 and LG8831_RS0105790

44. Ribonucleoside-Diphosphate Reductase (GDP) (RNDR2), EC 1.17.4.1
   GDP + Reduced thioredoxin => dGDP + H2O + Oxidized thioredoxin  (cytoplasm)
   Genes: LG8831_RS0105790 and LG8831_RS0105780 and LG8831_RS0105785

45. adenylate kinase (dGTP) (ADK9)
   AMP + dGTP <=> ADP + dGDP  (cytoplasm)
   Genes: 913847.4.106_17.peg

46. Deoxyguanylate Kinase (dGMP:ATP) (DGK1), EC 2.7.4.12, 2.7.4.13, 2.7.4.8
   ATP + dGMP <=> ADP + dGDP  (cytoplasm)
   Genes: LG8831_RS0108315 or WP_017369120.1 or LG8831_RS0108315 or WP_017369120.1

47. Nucleoside-Diphosphate Kinase (ATP:dGDP) (NDPK5), EC 2.7.4.6
   ATP + dGDP <=> ADP + dGTP  (cytoplasm)
   Genes: LG8831_RS0103160 or WP_019293349.1

48. Nucleoside triphosphate tripolyhydrolase (NTPTP1), EC 3.1.5.1
   dGTP + H2O => Deoxyguanosine + triphosphate(5-)  (cytoplasm)
   Genes: LG8831_RS0104550

49. ATP:Deoxyguanosine 5-Phosphotransferase (r0456), EC 2.7.1.113
   ATP + Deoxyguanosine => ADP + dGMP + H+  (cytoplasm)
   Genes: ((WP_019292455.1 or LG8831_RS0107950 or LG8831_RS0108300) and (LG8831_RS0107950 or LG8831_RS0108300)) or LG8831_RS0108300 or LG8831_RS0107950

50. adenylate kinase (Inorganic triphosphate) (ADK2), EC 2.7.4.3
   AMP + triphosphate(5-) <=> ADP + Diphosphate  (cytoplasm)
   Genes: LG8831_RS0100645 or I6G86_RS00945

51. Ribonucleoside-Diphosphate Reductase (UDP) (RNDR4), EC 1.17.4.1
   Reduced thioredoxin + UDP => dUDP + H2O + Oxidized thioredoxin  (cytoplasm)
   Genes: LG8831_RS0105785 and LG8831_RS0105780 and LG8831_RS0105790

52. ribonucleoside-triphosphate reductase (ATP) (RNTR1), EC 1.17.4.2
   ATP + Reduced thioredoxin => dATP + H2O + Oxidized thioredoxin  (cytoplasm)
   Genes: LG8831_RS0105400

53. ribonucleoside-triphosphate reductase (GTP) (RNTR2), EC 1.17.4.2
   GTP + Reduced thioredoxin => dGTP + H2O + Oxidized thioredoxin  (cytoplasm)
   Genes: LG8831_RS0105400

54. Thymidine Kinase (ATP:Thymidine) (TMDK1), EC 2.7.1.145, 2.7.1.21
   ATP + Thymidine => ADP + dTMP + H+  (cytoplasm)
   Genes: LG8831_RS0103525 or WP_019293406.1

55. UMP Kinase (UMPK), EC 2.7.4.14, 2.7.4.22, 2.7.4.4
   ATP + UMP <=> ADP + UDP  (cytoplasm)
   Genes: I6G86_RS00945 or LG8831_RS0100645 or WP_017369120.1 or LG8831_RS0108315

56. Adenylosuccinate Synthase (ADSS), EC 6.3.4.4
   L-aspartate + GTP + IMP => N6-(1,2-Dicarboxyethyl)-AMP + GDP + 2 H+ + phosphate  (cytoplasm)
   Genes: 913847.4.1349.peg

57. ITPcytidine 5-phosphotransferase (CYTDK3), EC 2.7.4.14
   Cytidine + ITP(3-) => CMP + H+ + IDP(3-)  (cytoplasm)
   Genes: WP_019293076.1 or LG8831_RS0101305

58. Nucleoside-Diphosphate Kinase (ATP:IDP) (NDPK9), EC 2.7.4.6
   ATP + IDP(3-) <=> ADP + ITP(3-)  (cytoplasm)
   Genes: LG8831_RS0103160 or WP_019293349.1

59. Guanylate Kinase (GMP:ATP) (GK1), EC 2.7.4.8
   ATP + GMP <=> ADP + GDP  (cytoplasm)
   Genes: LG8831_RS0108315 or WP_017369120.1 or LG8831_RS0108315 or WP_017369120.1

60. GMP Reductase (GMPR), EC 1.7.1.7
   GMP + 2 H+ + NADPH => IMP + NADP+ + Ammonium  (cytoplasm)
   Genes: 913847.4.702.peg

61. IMP Dehydrogenase (IMPD), EC 1.1.1.205
   H2O + IMP + NAD+ => H+ + NADH + Xanthosine 5-phosphate  (cytoplasm)
   Genes: 913847.4.620_19.peg

62. GMP Synthase (GMPS2), EC 6.3.5.2
   ATP + L-glutamine + H2O + Xanthosine 5-phosphate => AMP + L-glutamate + GMP + 2 H+ + Diphosphate  (cytoplasm)
   Genes: 913847.4.149_17.peg

Genes: 913847.4.106_17.peg, LG8831_RS0100645, I6G86_RS00945, I6G86_RS00650, LG8831_RS0109535, WP_019294150.1, LG8831_RS0108960, WP_019294057.1, LG8831_RS0108250, WP_019292774.1, 913847.4.1349.peg, LG8831_RS0109150, LG8831_RS0105630, udk, WP_019293076.1, LG8831_RS0101305, WP_019293651.1, LG8831_RS0105290, WP_019292455.1, LG8831_RS0108300, LG8831_RS0107950, LG8831_RS0108315, WP_017369120.1, LG8831_RS0107000, WP_019293861.1, LG8831_RS0103525, WP_019293406.1, LG8831_RS0101905, LG8831_RS0101900, LG8831_RS0103315, WP_019293375.1, WP_019292123.1, WP_019293160.1, 913847.4.702.peg, 913847.4.149_17.peg, 913847.4.620_19.peg, WP_019294342.1, LG8831_RS0103160, WP_019293349.1, 913847.4.587_16.peg, LG8831_RS0104550, LG8831_RS0105785, LG8831_RS0105780, LG8831_RS0105790, LG8831_RS0105400, 913847.4.867_20.peg